B_fragilis_HM_713 (behzadk/ParaGEM): Nucleotide Salvage Pathway
Organism: an organism or community that the file does not name
100 reactions and 42 genes.
The model file names no subsystems; reactions are grouped by the subsystem or pathway that their identifiers have in BiGG, VMH, KEGG or MetaCyc, so a group may be only a fragment of its pathway.

1. Adenylate kinase, EC 2.7.4.3
   AMP + ATP ⇌ 2 ADP  (cytosol)
   Genes: EIY42316_1

2. Adentylate kinase (GTP), EC 2.7.4.4
   AMP + GTP ⇌ ADP + GDP  (cytosol)
   Genes: EIY42316_1 or EIY47074_1

3. AMP nucleosidase, EC 3.2.2.4
   AMP + H2O → Adenine + Alpha-D-Ribose 5-phosphate  (cytosol)
   Genes: EIY43972_1

4. Adenine phosphoribosyltransferase, EC 2.4.2.8
   Adenine + 5-Phospho-alpha-D-ribose 1-diphosphate → AMP + Diphosphate  (cytosol)
   Genes: EIY50605_1

5. Purine-nucleoside phosphorylase (Adenosine), EC 2.4.2.1
   Adenosine + Phosphate ⇌ Adenine + Alpha-D-Ribose 1-phosphate  (cytosol)
   Genes: EIY42758_1 or EIY46751_1

6. Purine-nucleoside phosphorylase (Deoxyadenosine), EC 2.4.2.1
   Deoxyadenosine + Phosphate ⇌ 2-Deoxy-D-ribose 1-phosphate + Adenine  (cytosol)
   Genes: EIY42758_1 or EIY46751_1

7. Deoxyuridine phosphorylase, EC 2.4.2.4
   Deoxyuridine + Phosphate ⇌ 2-Deoxy-D-ribose 1-phosphate + Uracil  (cytosol)
   Genes: EIY42758_1 or EIY46751_1

8. Purine-nucleoside phosphorylase (Deoxyguanosine), EC 2.4.2.4
   Deoxyguanosine + Phosphate ⇌ 2-Deoxy-D-ribose 1-phosphate + Guanine  (cytosol)
   Genes: EIY42758_1 or EIY46751_1

9. Purine-nucleoside phosphorylase (Deoxyinosine), EC 2.4.2.4
   Deoxyinosine + Phosphate ⇌ 2-Deoxy-D-ribose 1-phosphate + Hypoxanthine  (cytosol)
   Genes: EIY42758_1 or EIY46751_1

10. Hypoxanthine phosphoribosyltransferase (Hypoxanthine), EC 2.4.2.8
   Hypoxanthine + 5-Phospho-alpha-D-ribose 1-diphosphate → IMP + Diphosphate  (cytosol)
   Genes: EIY42317_1

11. 5'-nucleotidase (IMP), EC 3.1.3.5
   H2O + IMP → Inosine + Phosphate  (cytosol)
   Genes: EIY48125_1

12. Insosine kinase, EC 2.7.1.73
   ATP + Inosine → ADP + H+ + IMP  (cytosol)
   Genes: EIY53167_1

13. Purine-nucleoside phosphorylase (Inosine), EC 2.4.2.15
   Inosine + Phosphate ⇌ Hypoxanthine + Alpha-D-Ribose 1-phosphate  (cytosol)
   Genes: EIY42758_1 or EIY46751_1

14. Purine-nucleoside phosphorylase (Guanosine), EC 2.4.2.15
   Guanosine + Phosphate ⇌ Guanine + Alpha-D-Ribose 1-phosphate  (cytosol)
   Genes: EIY42758_1 or EIY46751_1

15. Guanine deaminase, EC 3.5.4.3
   Guanine + H+ + H2O → Ammonium + Xanthine  (cytosol)
   Genes: EIY42983_1

16. Purine-nucleoside phosphorylase (Xanthosine), EC 2.4.2.1
   Phosphate + Xanthosine ⇌ Alpha-D-Ribose 1-phosphate + Xanthine  (cytosol)
   Genes: EIY42758_1 or EIY46751_1

17. Pyrimidine-nucleoside phosphorylase (uracil), EC 2.4.2.3
   Phosphate + Uridine ⇌ Alpha-D-Ribose 1-phosphate + Uracil  (cytosol)
   Genes: EIY42758_1

18. Uracil phosphoribosyltransferase, EC 2.4.2.9
   5-Phospho-alpha-D-ribose 1-diphosphate + Uracil → Diphosphate + UMP  (cytosol)
   Genes: EIY52845_1

19. 5'-nucleotidase (UMP), EC 3.1.3.5
   H2O + UMP → Phosphate + Uridine  (cytosol)
   Genes: EIY45882_1 or EIY48125_1 or EIY48865_1

20. Uridine kinase  ATPUridine, EC 2.7.1.48
   ATP + Uridine → ADP + H+ + UMP  (cytosol)
   Genes: EIY48405_1 or EIY53144_1

21. UMP kinase, EC 2.7.4.4
   ATP + UMP ⇌ ADP + UDP  (cytosol)
   Genes: EIY47111_1 or EIY48888_1

22. Uridine kinase (GTP:Uridine), EC 2.7.1.48
   GTP + Uridine → GDP + H+ + UMP  (cytosol)
   Genes: EIY48405_1 or EIY53144_1

23. Xanthine phosphoribosyltransferase, EC 2.4.2.8
   5-Phospho-alpha-D-ribose 1-diphosphate + Xanthine → Diphosphate + Xanthosine 5'-phosphate  (cytosol)
   Genes: EIY43291_1

24. 5'-nucleotidase (XMP), EC 3.1.3.5
   H2O + Xanthosine 5'-phosphate → Phosphate + Xanthosine  (cytosol)
   Genes: EIY45882_1 or EIY48125_1

25. Guanine phosphoribosyltransferase, EC 2.4.2.8
   Guanine + 5-Phospho-alpha-D-ribose 1-diphosphate → GMP + Diphosphate  (cytosol)
   Genes: EIY42317_1

26. Guanylate kinase (GMP:ATP), EC 2.7.4.8
   ATP + GMP ⇌ ADP + GDP  (cytosol)
   Genes: EIY47074_1

27. 5'-nucleotidase (GMP), EC 3.1.3.5
   GMP + H2O → Guanosine + Phosphate  (cytosol)
   Genes: EIY45882_1 or EIY48125_1

28. Guanosine kinase, EC 2.7.1.73
   ATP + Guanosine → ADP + GMP + H+  (cytosol)
   Genes: EIY53167_1

29. Ap4A synthetase, EC 2.7.7
   2 ATP + H+ → P1,P4-Bis(5'-adenosyl) tetraphosphate + Diphosphate  (cytosol)
   Genes: EIY47235_1

30. Ap4A hydrolase, EC 3.6.1.41
   P1,P4-Bis(5'-adenosyl) tetraphosphate + H2O → 2 ADP + 2 H+  (cytosol)

31. ATP amine hydrolysis (spontaneous), EC 3.5.4.18
   ATP + H+ + H2O → ITP + Ammonium  (cytosol)
   Genes: none (spontaneous)

32. Adentylate kinase (ITP)
   AMP + ITP ⇌ ADP + IDP  (cytosol)
   Genes: EIY42316_1

33. Nucleoside-triphosphatase (ITP), EC 3.6.1.5
   H2O + ITP → H+ + IDP + Phosphate  (cytosol)
   Genes: EIY48885_1

34. Nucleoside triphosphate pyrophosphorylase (itp), EC 3.6.1.8
   H2O + ITP → H+ + IMP + Diphosphate  (cytosol)
   Genes: EIY42378_1 or EIY51143_1

35. Cytidylate kinase (CMP), EC 2.7.4.25
   ATP + CMP ⇌ ADP + CDP  (cytosol)
   Genes: EIY47111_1

36. Nucleoside-diphosphate kinase (ATP:CDP), EC 2.7.4.6
   ATP + CDP ⇌ ADP + CTP  (cytosol)
   Genes: EIY46249_1

37. Nucleoside-triphosphatase (CTP), EC 3.6.1.5
   CTP + H2O → CDP + H+ + Phosphate  (cytosol)
   Genes: EIY48885_1

38. Pyruvate kinase(4), EC 2.7.1.40
   CDP + H+ + Phosphoenolpyruvate → CTP + Pyruvate  (cytosol)

39. Nucleoside triphosphate pyrophosphorylase (ctp), EC 3.6.1.8
   CTP + H2O → CMP + H+ + Diphosphate  (cytosol)
   Genes: EIY42378_1

40. Ribonucleoside triphosphate reductase  CTP, EC 1.17.4.2
   CTP + Reduced thioredoxin → DCTP + H2O + Oxidized thioredoxin  (cytosol)
   Genes: EIY43683_1 or EIY47058_1

41. Nucleoside-diphosphate kinase (ATP:dCDP), EC 2.7.4.6
   ATP + DCDP ⇌ ADP + DCTP  (cytosol)
   Genes: EIY46249_1

42. Nucleoside triphosphate pyrophosphorylase (dctp), EC 3.6.1.65
   DCTP + H2O → DCMP + H+ + Diphosphate  (cytosol)
   Genes: EIY42378_1

43. Cytidylate kinase (dCMP), EC 2.7.4.25
   ATP + DCMP ⇌ ADP + DCDP  (cytosol)
   Genes: EIY47111_1

44. 5'-nucleotidase (dCMP), EC 3.1.3.89
   DCMP + H2O → Deoxycytidine + Phosphate  (cytosol)
   Genes: EIY45882_1

45. Deoxycytidine deaminase, EC 3.5.4.5
   Deoxycytidine + H+ + H2O → Deoxyuridine + Ammonium  (cytosol)
   Genes: EIY43097_1

46. Deoxyuridine kinase (ATP:Deoxyuridine), EC 2.7.1.21
   ATP + Deoxyuridine → ADP + DUMP + H+  (cytosol)
   Genes: EIY48861_1

47. 5'-nucleotidase (dUMP), EC 3.1.3.89
   DUMP + H2O → Deoxyuridine + Phosphate  (cytosol)
   Genes: EIY45882_1 or EIY48865_1

48. Thymidylate synthase, EC 2.1.1.45
   DUMP + 5,10-Methylenetetrahydrofolate → 7,8-Dihydrofolate + DTMP  (cytosol)
   Genes: EIY47099_1

49. DTMP kinase, EC 2.7.4.9
   ATP + DTMP ⇌ ADP + DTDP  (cytosol)

50. Nucleoside-diphosphate kinase (ATP:dTDP), EC 2.7.4.6
   ATP + DTDP ⇌ ADP + DTTP  (cytosol)
   Genes: EIY46249_1

51. Nucleoside triphosphate pyrophosphorylase (dttp), EC 3.6.1.19
   DTTP + H2O → DTMP + H+ + Diphosphate  (cytosol)
   Genes: EIY42378_1

52. 5'-nucleotidase (dTMP), EC 3.1.3.89
   DTMP + H2O → Phosphate + Thymidine  (cytosol)
   Genes: EIY45882_1 or EIY48865_1

53. Thymidine kinase (ATP:thymidine), EC 2.7.1.21
   ATP + Thymidine → ADP + DTMP + H+  (cytosol)
   Genes: EIY48861_1

54. Uridylate kinase (dUMP), EC 2.7.4.9
   ATP + DUMP ⇌ ADP + DUDP  (cytosol)
   Genes: EIY47111_1

55. Nucleoside-diphosphate kinase (ATP:dUDP), EC 2.7.4.6
   ATP + DUDP ⇌ ADP + DUTP  (cytosol)
   Genes: EIY46249_1

56. DUTP diphosphatase, EC 3.6.1.23
   DUTP + H2O → DUMP + H+ + Diphosphate  (cytosol)
   Genes: EIY50763_1

57. Ribonucleoside-triphosphate reductase (CTP) (flavodoxin)
   CTP + Flavodoxin (reduced) - obsolete → DCTP + H2O + Flavodoxin (oxidized) - obsolete  (cytosol)
   Genes: EIY43719_1 and EIY47058_1

58. Ribonucleoside-triphosphate reductase (CTP) (flavodoxin)
   CTP + 2 Flavodoxin reduced + 2 H+ → DCTP + 2 Flavodoxin semi oxidized + H2O  (cytosol)
   Genes: EIY43719_1 and EIY47058_1

59. Ribonucleoside-diphosphate reductase (CDP), EC 1.17.4.1
   CDP + Reduced thioredoxin → DCDP + H2O + Oxidized thioredoxin  (cytosol)
   Genes: EIY43724_1 or EIY47252_1 or (EIY43744_1 and EIY43745_1)

60. Diguanylate cyclase
   2 GTP → 2 Diphosphate + Cyclic diguanosine monophosphate  (cytosol)
   Genes: EIY43711_1 or EIY44892_1 or EIY48629_1 or EIY50912_1 or EIY54079_1

61. GTP amine hydrolysis (spontaneous)
   GTP + H+ + H2O → Ammonium + XTP  (cytosol)
   Genes: none (spontaneous)

62. Nucleoside triphosphate pyrophosphorylase (xtp), EC 3.6.1.66
   H2O + XTP → H+ + Diphosphate + Xanthosine 5'-phosphate  (cytosol)
   Genes: EIY51143_1

63. Linear diguanylate phosphodiesterase
   H2O + 5-Phosphoguanylyl(3->5)guanosine → 2 GMP + H+  (cytosol)

64. Nucleoside-diphosphate kinase (ATP:GDP), EC 2.7.4.6
   ATP + GDP ⇌ ADP + GTP  (cytosol)
   Genes: EIY46249_1

65. Nucleoside-diphosphate kinase (ATP:UDP), EC 2.7.4.6
   ATP + UDP ⇌ ADP + UTP  (cytosol)
   Genes: EIY46249_1

66. Nucleoside triphosphate pyrophosphorylase (utp), EC 3.6.1.8
   H2O + UTP → H+ + Diphosphate + UMP  (cytosol)
   Genes: EIY42378_1

67. Ribonucleoside triphosphate reductase  UTP, EC 1.17.4.2
   Reduced thioredoxin + UTP → DUTP + H2O + Oxidized thioredoxin  (cytosol)
   Genes: EIY43683_1 or EIY47058_1

68. Ribonucleoside-triphosphate reductase (UTP) (flavodoxin)
   UTP + Flavodoxin (reduced) - obsolete → DUTP + H2O + Flavodoxin (oxidized) - obsolete  (cytosol)
   Genes: EIY43719_1 and EIY47058_1

69. Ribonucleoside-triphosphate reductase (UTP) (flavodoxin)
   2 Flavodoxin reduced + 2 H+ + UTP → DUTP + 2 Flavodoxin semi oxidized + H2O  (cytosol)
   Genes: EIY43719_1 and EIY47058_1

70. Nicotinate-nucleotide adenylyltransferase, EC 2.7.7.18
   ATP + H+ + Nicotinate D-ribonucleotide ⇌ Deamino-NAD+ + Diphosphate  (cytosol)
   Genes: EIY47075_1

71. 5'-nucleotidase (CMP), EC 3.1.3.91
   CMP + H2O → Cytidine + Phosphate  (cytosol)
   Genes: EIY45882_1 or EIY48125_1

72. Cytidine deaminase, EC 3.5.4.5
   Cytidine + H+ + H2O → Ammonium + Uridine  (cytosol)
   Genes: EIY43097_1

73. ATP:cytidine 5'-phosphotransferase, EC 2.7.1.48
   ATP + Cytidine → ADP + CMP + H+  (cytosol)
   Genes: EIY48405_1

74. Cytidine kinase (GTP), EC 2.7.1.48
   Cytidine + GTP → CMP + GDP + H+  (cytosol)
   Genes: EIY48405_1 or EIY53144_1

75. 5'-nucleotidase (AMP), EC 3.1.3.5
   AMP + H2O → Adenosine + Phosphate  (cytosol)
   Genes: EIY45882_1 or EIY48125_1

76. Adenosine kinase, EC 2.7.1.74
   Adenosine + ATP → ADP + AMP + H+  (cytosol)
   Genes: EIY42316_1 or EIY53167_1

77. Nucleoside-triphosphatase (GTP), EC 3.6.5.6
   GTP + H2O → GDP + H+ + Phosphate  (cytosol)
   Genes: EIY48885_1

78. Nucleoside triphosphate pyrophosphorylase (gtp), EC 3.6.1.8
   GTP + H2O → GMP + H+ + Diphosphate  (cytosol)
   Genes: EIY42378_1

79. Nucleoside triphosphate pyrophosphorylase (atp), EC 3.6.1.8
   ATP + H2O → AMP + H+ + Diphosphate  (cytosol)
   Genes: EIY42378_1

80. Ribonucleoside-diphosphate reductase (ADP), EC 1.17.4.1
   ADP + Reduced thioredoxin → DADP + H2O + Oxidized thioredoxin  (cytosol)
   Genes: EIY43724_1 or EIY47252_1 or (EIY43744_1 and EIY43745_1)

81. Deoxyadenylate kinase, EC 2.7.4.3
   ATP + DAMP ⇌ ADP + DADP  (cytosol)
   Genes: EIY42316_1 or EIY47014_1

82. Nucleoside-diphosphate kinase (ATP:dADP), EC 2.7.4.6
   ATP + DADP ⇌ ADP + DATP  (cytosol)
   Genes: EIY46249_1

83. DATP amine hydrolysis (spontaneous)
   DATP + H+ + H2O → DITP + Ammonium  (cytosol)
   Genes: none (spontaneous)

84. Nucleoside triphosphate pyrophosphorylase (ditp), EC 3.6.1.66
   DITP + H2O → DIMP + H+ + Diphosphate  (cytosol)
   Genes: EIY42378_1 or EIY51143_1

85. 5'-nucleotidase (dIMP)
   DIMP + H2O → Deoxyinosine + Phosphate  (cytosol)

86. Nucleoside triphosphate pyrophosphorylase (datp), EC 3.6.1.19
   DATP + H2O → DAMP + H+ + Diphosphate  (cytosol)
   Genes: EIY42378_1

87. 5'-nucleotidase (dAMP), EC 3.1.3.89
   DAMP + H2O → Deoxyadenosine + Phosphate  (cytosol)
   Genes: EIY45882_1

88. Ribonucleoside-diphosphate reductase (GDP), EC 1.17.4.1
   GDP + Reduced thioredoxin → DGDP + H2O + Oxidized thioredoxin  (cytosol)
   Genes: EIY43724_1 or EIY47252_1 or (EIY43744_1 and EIY43745_1)

89. Deoxyguanylate kinase (dGMP:ATP), EC 2.7.4.8
   ATP + DGMP ⇌ ADP + DGDP  (cytosol)
   Genes: EIY47074_1

90. Nucleoside-diphosphate kinase (ATP:dGDP), EC 2.7.4.6
   ATP + DGDP ⇌ ADP + DGTP  (cytosol)
   Genes: EIY46249_1

91. Nucleoside triphosphate pyrophosphorylase (dgtp), EC 3.6.1.19
   DGTP + H2O → DGMP + H+ + Diphosphate  (cytosol)
   Genes: EIY42378_1

92. 5'-nucleotidase (dGMP), EC 3.1.3.89
   DGMP + H2O → Deoxyguanosine + Phosphate  (cytosol)
   Genes: EIY45882_1

93. Nucleoside triphosphate tripolyhydrolase, EC 3.1.5.1
   DGTP + H2O → Deoxyguanosine + Inorganic triphosphate  (cytosol)
   Genes: EIY50762_1

94. Ribonucleoside-diphosphate reductase (UDP), EC 1.17.4.1
   Reduced thioredoxin + UDP → DUDP + H2O + Oxidized thioredoxin  (cytosol)
   Genes: EIY43724_1 or EIY47252_1 or (EIY43744_1 and EIY43745_1)

95. Ribonucleoside triphosphate reductase  ATP, EC 1.17.4.2
   ATP + Reduced thioredoxin → DATP + H2O + Oxidized thioredoxin  (cytosol)
   Genes: EIY43683_1 or EIY47058_1

96. Ribonucleoside-triphosphate reductase (ATP) (flavodoxin)
   ATP + Flavodoxin (reduced) - obsolete → DATP + H2O + Flavodoxin (oxidized) - obsolete  (cytosol)
   Genes: EIY43719_1 and EIY47058_1

97. Ribonucleoside-triphosphate reductase (ATP) (flavodoxin)
   ATP + 2 Flavodoxin reduced + 2 H+ → DATP + 2 Flavodoxin semi oxidized + H2O  (cytosol)
   Genes: EIY43719_1 and EIY47058_1

98. Ribonucleoside triphosphate reductase  GTP, EC 1.17.4.2
   GTP + Reduced thioredoxin → DGTP + H2O + Oxidized thioredoxin  (cytosol)
   Genes: EIY43683_1 or EIY47058_1

99. Ribonucleoside-triphosphate reductase (GTP) (flavodoxin)
   GTP + Flavodoxin (reduced) - obsolete → DGTP + H2O + Flavodoxin (oxidized) - obsolete  (cytosol)
   Genes: EIY43719_1 and EIY47058_1

100. Ribonucleoside-triphosphate reductase (GTP) (flavodoxin)
   2 Flavodoxin reduced + GTP + 2 H+ → DGTP + 2 Flavodoxin semi oxidized + H2O  (cytosol)
   Genes: EIY43719_1 and EIY47058_1

Genes: EIY42316_1, EIY47074_1, EIY53167_1, EIY50605_1, EIY43972_1, EIY47235_1, EIY43097_1, EIY48405_1, EIY53144_1, EIY47111_1, EIY47014_1, EIY43711_1, EIY44892_1, EIY48629_1, EIY50912_1, EIY54079_1, EIY48861_1, EIY42758_1, EIY46751_1, EIY50763_1, EIY42983_1, EIY42317_1, EIY46249_1, EIY47075_1, EIY45882_1, EIY48865_1, EIY48125_1, EIY48885_1, EIY42378_1, EIY51143_1, EIY50762_1, EIY43724_1, EIY47252_1, EIY43744_1, EIY43745_1, EIY43683_1, EIY47058_1, EIY43719_1, EIY47099_1, EIY48888_1, EIY52845_1, EIY43291_1